Pyrimidine metabolism in Phocaeicola coprocola DSM 17136
Subsystem of . (ModelSEED/MicrobiomeNotebooks), a genome-scale metabolic model of Phocaeicola coprocola DSM 17136. It holds 58 reactions and 35 genes.
The model file names no subsystems; reactions are grouped by the subsystem or pathway that their identifiers have in BiGG, VMH, KEGG or MetaCyc, so a group may be only a fragment of its pathway.

reaction | equation | compartment | EC | gene rule | PMID
rxn00364_c0: ATP:CMP phosphotransferase | ATP + CMP + H+ ⇌ ADP + CDP | cytosol | 2.7.4.14, 2.7.4.25 | LBKKEJ_00800 or LBKKEJ_00885 | -
rxn00409_c0: ATP:CDP phosphotransferase | ATP + CDP ⇌ ADP + CTP | cytosol | 2.7.4.6 | LBKKEJ_13245 | -
rxn05235_c0: 2'-Deoxyuridine 5'-triphosphate:oxydized-thioredoxin 2'-oxidoreductase | CTP + trdrd → H2O + dCTP + trdox | cytosol | 1.17.4.2 | LBKKEJ_07150 | -
rxn01673_c0: ATP:dCDP phosphotransferase | ATP + dCDP ⇌ ADP + dCTP | cytosol | 2.7.4.6 | LBKKEJ_13245 | -
rxn01705_c0: dCTP:cytidine 5'-phosphotransferase | dCTP + Cytidine ⇌ CMP + H+ + dCDP | cytosol | 2.7.1.48 | LBKKEJ_11995 or LBKKEJ_03865 | -
rxn01219_c0: ATP:dCMP phosphotransferase | ATP + H+ + dCMP ⇌ ADP + dCDP | cytosol | 2.7.4.14, 2.7.4.25 | LBKKEJ_00800 or LBKKEJ_00885 | -
rxn01674_c0: dCTP:uridine 5'-phosphotransferase | Uridine + dCTP ⇌ H+ + UMP + dCDP | cytosol | 2.7.1.48 | LBKKEJ_11995 or LBKKEJ_03865 | -
rxn01129_c0: dATP:uridine 5'-phosphotransferase | dATP + Uridine ⇌ H+ + UMP + dADP | cytosol | 2.7.1.48 | LBKKEJ_11995 or LBKKEJ_03865 | -
rxn00708_c0: Uridine 5'-monophosphate phosphohydrolase | H2O + UMP → Phosphate + Uridine | cytosol | 3.1.3.5 | LBKKEJ_09495 or LBKKEJ_17335 or LBKKEJ_17340 or LBKKEJ_08505 or LBKKEJ_04845 | -
rxn01516_c0: dTTP:uridine 5'-phosphotransferase | Uridine + TTP → H+ + UMP + dTDP | cytosol | 2.7.1.48 | LBKKEJ_11995 or LBKKEJ_03865 | -
rxn01370_c0: dGTP:uridine 5'-phosphotransferase | dGTP + Uridine ⇌ H+ + UMP + dGDP | cytosol | 2.7.1.48 | LBKKEJ_11995 or LBKKEJ_03865 | -
rxn00119_c0: ATP:UMP phosphotransferase | ATP + H+ + UMP ⇌ ADP + UDP | cytosol | 2.7.4.14, 2.7.4.22, 2.7.4.4 | LBKKEJ_09050 | -
rxn01679_c0: dUTP:uridine 5'-phosphotransferase | Uridine + dUTP ⇌ H+ + UMP + dUDP | cytosol | 2.7.1.48 | LBKKEJ_11995 or LBKKEJ_03865 | -
rxn00715_c0: ITP:uridine 5'-phosphotransferase | ITP + Uridine ⇌ H+ + IDP + UMP | cytosol | 2.7.1.48 | LBKKEJ_11995 | -
rxn00707_c0: ITP:cytidine 5'-phosphotransferase | ITP + Cytidine ⇌ CMP + H+ + IDP | cytosol | 2.7.1.48 | LBKKEJ_11995 | -
rxn01706_c0: dUTP:cytidine 5'-phosphotransferase | dUTP + Cytidine ⇌ CMP + H+ + dUDP | cytosol | 2.7.1.48 | LBKKEJ_11995 or LBKKEJ_03865 | -
rxn01678_c0: ATP:dUDP phosphotransferase | ATP + dUDP ⇌ ADP + dUTP | cytosol | 2.7.4.6 | LBKKEJ_13245 | -
rxn01519_c0: dUTP nucleotidohydrolase | H2O + dUTP → PPi + 2 H+ + dUMP | cytosol | 3.6.1.19, 3.6.1.23 | LBKKEJ_06450 | -
rxn01521_c0: 2'-Deoxyuridine 5'-monophosphate phosphohydrolase | H2O + dUMP → Phosphate + Deoxyuridine | cytosol | 3.1.3.5 | LBKKEJ_09495 or LBKKEJ_17335 or LBKKEJ_17340 or LBKKEJ_08505 or LBKKEJ_04845 | -
rxn01518_c0: ATP:deoxyuridine 5'-phosphotransferase | ATP + Deoxyuridine → ADP + H+ + dUMP | cytosol | 2.7.1.21 | LBKKEJ_08040 | -
rxn01520_c0: 5,10-Methylenetetrahydrofolate:dUMP C-methyltransferase | 5-10-Methylenetetrahydrofolate + dUMP → dTMP + Dihydrofolate | cytosol | 2.1.1.45 | LBKKEJ_06805 or LBKKEJ_18660 | -
rxn01145_c0: Thymidylate 5'-phosphohydrolase | H2O + dTMP → Phosphate + Thymidine | cytosol | 3.1.3.35, 3.1.3.5 | LBKKEJ_09495 or LBKKEJ_17335 or LBKKEJ_17340 or LBKKEJ_08505 or LBKKEJ_04845 | -
rxn01143_c0: ATP:thymidine 5'-phosphotransferase | ATP + Thymidine → ADP + H+ + dTMP | cytosol | 2.7.1.21 | LBKKEJ_08040 | -
rxn01513_c0: ATP:dTMP phosphotransferase | ATP + H+ + dTMP → ADP + dTDP | cytosol | 2.7.4.12, 2.7.4.13, 2.7.4.9 | - | -
rxn01512_c0: ATP:dTDP phosphotransferase | ATP + dTDP ⇌ ADP + TTP | cytosol | 2.7.4.6 | LBKKEJ_13245 | -
rxn01515_c0: dTTP:cytidine 5'-phosphotransferase | TTP + Cytidine → CMP + H+ + dTDP | cytosol | 2.7.1.48 | LBKKEJ_11995 or LBKKEJ_03865 | -
rxn01799_c0: deoxyuridine:orthophosphate 2-deoxy-D-ribosyltransferase | Phosphate + Deoxyuridine ⇌ Uracil + deoxyribose-1-phosphate | cytosol | 2.4.2.1, 2.4.2.23, 2.4.2.3 | LBKKEJ_03475 or LBKKEJ_14160 | -
rxn00776_c0: uracil hydro-lyase (adding D-ribose 5-phosphate;pseudouridine-5'-phosphate-forming) | Uracil + ribose-5-phosphate → H2O + Pseudouridine 5'-phosphate | cytosol | 3.2.-.-, 4.2.1.70 | LBKKEJ_14405 | -
rxn00711_c0: UMP:diphosphate phospho-alpha-D-ribosyltransferase | Uracil + PRPP → PPi + H+ + UMP | cytosol | 2.4.2.9 | LBKKEJ_05305 | -
rxn01510_c0: dGTP:cytidine 5'-phosphotransferase | dGTP + Cytidine ⇌ CMP + H+ + dGDP | cytosol | 2.7.1.48 | LBKKEJ_11995 or LBKKEJ_03865 | -
rxn00712_c0: UTP:uridine 5'-phosphotransferase | UTP + Uridine → UDP + H+ + UMP | cytosol | 2.7.1.48 | LBKKEJ_11995 or LBKKEJ_03865 | -
rxn00713_c0: GTP:uridine 5'-phosphotransferase | GTP + Uridine → GDP + H+ + UMP | cytosol | 2.7.1.48 | LBKKEJ_11995 | -
rxn00709_c0: ATP:uridine 5'-phosphotransferase | ATP + Uridine → ADP + H+ + UMP | cytosol | 2.7.1.48 | LBKKEJ_11995 | -
rxn01128_c0: dATP:cytidine 5'-phosphotransferase | dATP + Cytidine ⇌ CMP + H+ + dADP | cytosol | 2.7.1.48 | LBKKEJ_11995 or LBKKEJ_03865 | -
rxn05289_c0: NADPH:oxidized-thioredoxin oxidoreductase | NADPH + H+ + trdox ⇌ NADP + trdrd | cytosol | 1.6.4.5, 1.8.1.9 | LBKKEJ_15305 | -
rxn05236_c0: 2'-Deoxyuridine 5'-triphosphate:oxydized-thioredoxin 2'-oxidoreductase | UTP + trdrd → H2O + dUTP + trdox | cytosol | 1.17.4.2 | LBKKEJ_07150 | -
rxn00367_c0: CTP diphosphohydrolase (diphosphate-forming) | H2O + CTP → PPi + CMP + 2 H+ | cytosol | 3.6.1.-, 3.6.1.65, 3.6.1.8 | LBKKEJ_17865 | -
rxn00107_c0: ATP:2'-deoxy-5-hydroxymethylcytidine-5'-diphosphate phosphotransferase | ATP + 2'-Deoxy-5-hydroxymethylcytidine-5'-diphosphate → ADP + 2'-Deoxy-5-hydroxymethylcytidine-5'-triphosphate | cytosol | 2.7.4.6 | LBKKEJ_13245 | -
rxn01218_c0: 2'-Deoxycytidine 5'-monophosphate phosphohydrolase | H2O + dCMP → Phosphate + Deoxycytidine | cytosol | 3.1.3.-, 3.1.3.5 | LBKKEJ_09495 or LBKKEJ_17335 or LBKKEJ_17340 or LBKKEJ_08505 or LBKKEJ_04845 | -
rxn01800_c0: Deoxycytidine aminohydrolase | H2O + H+ + Deoxycytidine → NH3 + Deoxyuridine | cytosol | 3.5.4.14, 3.5.4.5 | LBKKEJ_17290 | -
rxn01217_c0: dCMP aminohydrolase | H2O + H+ + dCMP → NH3 + dUMP | cytosol | 3.5.4.12 | LBKKEJ_17625 | -
rxn01465_c0: (S)-Dihydroorotate amidohydrolase | H2O + S-Dihydroorotate ⇌ H+ + N-Carbamoyl-L-aspartate | cytosol | 3.5.2.3 | LBKKEJ_00085 | -
rxn02762_c0: 2',3'-Cyclic CMP 3'-nucleotidohydrolase | H2O + 2',3'-Cyclic CMP → H+ + 3'-CMP | cytosol | 3.1.4.16 | LBKKEJ_09495 | -
rxn00363_c0: Cytidine-5'-monophosphate phosphohydrolase | H2O + CMP → Phosphate + Cytidine | cytosol | 3.1.3.5, 3.1.3.91 | LBKKEJ_09495 or LBKKEJ_17335 or LBKKEJ_17340 or LBKKEJ_08505 or LBKKEJ_04845 | -
rxn00369_c0: GTP:cytidine 5'-phosphotransferase | GTP + Cytidine → GDP + CMP + H+ | cytosol | 2.7.1.-, 2.7.1.48 | LBKKEJ_11995 | -
rxn00365_c0: ATP:cytidine 5'-phosphotransferase | ATP + Cytidine → ADP + CMP + H+ | cytosol | 2.7.1.-, 2.7.1.213, 2.7.1.48 | LBKKEJ_11995 | -
rxn00368_c0: UTP:cytidine 5'-phosphotransferase | UTP + Cytidine → UDP + CMP + H+ | cytosol | 2.7.1.48 | LBKKEJ_11995 | -
rxn01368_c0: Cytidine aminohydrolase | H2O + H+ + Cytidine → NH3 + Uridine | cytosol | 3.5.4.5 | LBKKEJ_17290 | -
rxn02522_c0: 2',3'-Cyclic UMP 3'-nucleotidohydrolase | H2O + 2',3'-Cyclic UMP → H+ + 3'-UMP | cytosol | 3.1.4.16 | LBKKEJ_09495 | -
rxn00414_c0: hydrogen-carbonate:L-glutamine amido-ligase (ADP-forming, carbamate-phosphorylating) | H2O + 2 ATP + L-Glutamine + H2CO3 → 2 ADP + Phosphate + L-Glutamate + 2 H+ + Carbamoylphosphate | cytosol | 6.3.5.5 | (LBKKEJ_02425 or LBKKEJ_09550) and LBKKEJ_09545 | -
rxn01018_c0: Carbamoyl-phosphate:L-aspartate carbamoyltransferase | L-Aspartate + Carbamoylphosphate → Phosphate + H+ + N-Carbamoyl-L-aspartate | cytosol | 2.1.3.2 | LBKKEJ_13715 or LBKKEJ_13720 | -
rxn01361_c0: (S)-dihydroorotate:NAD+ oxidoreductase | NAD + S-Dihydroorotate ⇌ NADH + H+ + Orotate | cytosol | 1.3.1.14, 1.3.3.2 | LBKKEJ_13585 or LBKKEJ_13580 | -
rxn01362_c0: Orotidine-5'-phosphate:diphosphate phospho-alpha-D-ribosyl-transferase | PRPP + Orotate → PPi + H+ + Orotidylic acid | cytosol | 2.4.2.10 | LBKKEJ_03950 | -
rxn00710_c0: orotidine-5'-phosphate carboxy-lyase (UMP-forming) | H+ + Orotidylic acid → CO2 + UMP | cytosol | 4.1.1.23 | LBKKEJ_17450 | -
rxn00117_c0: ATP:UDP phosphotransferase | ATP + UDP ⇌ ADP + UTP | cytosol | 2.7.4.6 | LBKKEJ_13245 | -
rxn00463_c0: Uridine triphosphate pyrophosphohydrolase | H2O + UTP → PPi + 2 H+ + UMP | cytosol | 3.6.1.19, 3.6.1.8 | LBKKEJ_17865 | -
rxn00412_c0: UTP:L-glutamine amido-ligase (ADP-forming) | H2O + ATP + L-Glutamine + UTP → ADP + Phosphate + L-Glutamate + CTP + 2 H+ | cytosol | 6.3.4.2 | LBKKEJ_13755 | -
rxn00410_c0: UTP:ammonia ligase(ADP-forming) | ATP + NH3 + UTP → ADP + Phosphate + CTP + 2 H+ | cytosol | 6.3.4.2 | LBKKEJ_13755 | -